MetaCyc:L-arginine degradation VI (arginase 2 pathway) in an organism or community that the file does not name
Subsystem of Model Exported from COBRA Toolbox (emilpaulitz/PCM), a genome-scale metabolic model of an organism or community that the file does not name. It holds 6 reactions and 1 gene.

reaction | equation | compartment | EC | gene rule | PMID
R00551: L-arginine amidinohydrolase | H2O, water + L-Arginine + 0.00931979 prot_Q9ZPF5 → L-Ornithine + Urea | chloroplast | 3.5.3.1 | At4g08870 | -
R00551_REV: L-arginine amidinohydrolase (reversible) | L-Ornithine + Urea + 0.00931979 prot_Q9ZPF5 → H2O, water + L-Arginine | chloroplast | 3.5.3.1 | At4g08870 | -
R03314_REV: (spontaneous) (reversible) | H2O, water + H+, proton + (S)-1-pyrroline-5-carboxylate → L-glutamic | chloroplast | - | - | -
R00667_REV: L-ornithine:2-oxo-acid aminotransferase (reversible) | Glutamate + L-glutamic + 0.446751 prot_standard → alpha-Ketoglutarate, 2-Oxoglutarate + L-Ornithine + H+, proton | chloroplast | 2.6.1.13 | - | -
R00667: L-ornithine:2-oxo-acid aminotransferase | alpha-Ketoglutarate, 2-Oxoglutarate + L-Ornithine + H+, proton + 0.446751 prot_standard → Glutamate + L-glutamic | chloroplast | 2.6.1.13 | - | -
R03314: (spontaneous) | L-glutamic → H2O, water + H+, proton + (S)-1-pyrroline-5-carboxylate | chloroplast | - | - | -